Organism: Saccharomyces cerevisiae S288C
Source: YMDB

Reactions of these enzymes among the pathway's metabolites:
1. PA(14:1(9Z)/16:1(11Z)) + Hydrogen Ion + Cytidine triphosphate => Pyrophosphate + CDP-DG(14:1(9Z)/16:1(11Z)); enzyme: Phosphatidate cytidylyltransferase (CDS1), Phosphatidate cytidylyltransferase, mitochondrial (TAM41)
2. CDP-DG(14:1(9Z)/16:1(11Z)) + Glycerol 3-phosphate => PGP(14:1(9Z)/16:1(11Z)) + Hydrogen Ion + Cytidine monophosphate; enzyme: CDP-diacylglycerol--glycerol-3-phosphate 3-phosphatidyltransferase (PGS1)
3. PGP(14:1(9Z)/16:1(11Z)) + Water => Phosphate + PG(14:1(9Z)/16:1(11Z)); enzyme: Phosphatidylglycerophosphatase GEP4, mitochondrial (GEP4)
4. PG(14:1(9Z)/16:1(11Z)) + CDP-DG(16:1(11Z)/20:0) => Cytidine monophosphate + Hydrogen Ion + CL(14:1(9Z)/16:1(11Z)/16:1(11Z)/20:0); enzyme: Cardiolipin synthase (CRD1)
5. CL(14:1(9Z)/16:1(11Z)/16:1(11Z)/20:0) => 1-MLCL(0:0/16:0/16:0/16:0); enzyme: Cld1p (N1P9W4)
6. 2-MLCL(16:0/16:0/16:0/0:0) => CL(14:1(9Z)/16:1(11Z)/16:1(11Z)/20:0); enzyme: Taz1p (N1NWI7)

Proteins:
Probable 1-acyl-sn-glycerol-3-phosphate acyltransferase (SLC1, YDL052C, P33333); Glycerol-3-phosphate O-acyltransferase 1 (GPT1, YBL011W, P32784); Glycerol-3-phosphate O-acyltransferase 2 (GPT2, YKR067W, P36148); Lysophospholipid acyltransferase (ALE1, YOR175C, Q08548); CDP-diacylglycerol--glycerol-3-phosphate 3-phosphatidyltransferase (PGS1, YCL004W, P25578); Phosphatidate cytidylyltransferase (CDS1, YBR029C, P38221); Cardiolipin synthase (CRD1, YDL142C, Q07560); Lipase 5 (TGL5, YOR081C, Q12043); Lipase 4 (TGL4, YKR089C, P36165); Phosphatidylglycerophosphatase GEP4, mitochondrial (GEP4, YHR100C, P38812); Taz1p (N1NWI7); Cld1p (N1P9W4); Mitochondrial distribution and morphology protein 35 (MDM35, YKL053C-A, O60200); Mitochondrial distribution and morphology protein 10 (MDM10, YAL010C, P18409); Maintenance of mitochondrial morphology protein 1 (MMM1, YLL006W, P41800); Mitochondrial distribution and morphology protein 34 (MDM34, YGL219C, P53083); Phosphatidate cytidylyltransferase, mitochondrial (TAM41, YGR046W, P53230); Protein UPS1, mitochondrial (UPS1, YLR193C, Q05776); Lysophosphatidic acid:oleoyl-CoA acyltransferase 1 (LOA1, YPR139C, Q06508); Mitochondrial distribution and morphology protein 12 (MDM12, YOL009C, Q92328)

Metabolites:
Coenzyme A; Glycerol 3-phosphate; Pyrophosphate; LPA(16:0/0:0); Cytidine triphosphate; Palmityl-CoA; Dihydroxyacetone phosphate; Cytidine monophosphate; NADPH; NADP; hexadec-2-enoyl-CoA; palmitoyl-CoA; hydron; water; phosphate; PA(16:0/16:1(9Z)); CL(14:1(9Z)/16:1(11Z)/16:1(11Z)/20:0); 1-MLCL(0:0/16:0/16:0/16:0); 2-MLCL(16:0/16:0/16:0/0:0); CDP-DG(14:1(9Z)/16:1(11Z)); CDP-DG(16:1(11Z)/20:0); PA(14:1(9Z)/16:1(11Z)); PGP(14:1(9Z)/16:1(11Z)); PG(14:1(9Z)/16:1(11Z)); Glycerone phosphate

Pathway: Cardiolipin Biosynthesis CL(14:1(9Z)/16:1(11Z)/16:1(11Z)/20:0) (PW011100)